Cardiolipin Biosynthesis CL(i-13:0/i-17:0/i-16:0/i-17:0) (SMP0058697, PW059622)

Organism: Homo sapiens
Category: Disease

Summary
Cardiolipin (CL) is an important component of the inner mitochondrial membrane where it constitutes about 20% of the total lipid composition. It is essential for the optimal function of numerous enzymes that are involved in mitochondrial energy metabolism. (Wikipedia) Cardiolipin biosynthesis occurs mainly in the mitochondria, but there also exists an alternative synthesis route for CDP-diacylglycerol that takes place in the endoplasmic reticulum. This second route may supplement this pathway. All membrane-localized enzymes are coloured dark green in the image. First, dihydroxyacetone phosphate (or glycerone phosphate) from glycolysis is used by the cytosolic enzyme glycerol-3-phosphate dehydrogenase [NAD(+)] to synthesize sn-glycerol 3-phosphate. Second, the mitochondrial outer membrane enzyme glycerol-3-phosphate acyltransferase esterifies an acyl-group to the sn-1 position of sn-glycerol 3-phosphate to form 1-acyl-sn-glycerol 3-phosphate (lysophosphatidic acid or LPA). Third, the enzyme 1-acyl-sn-glycerol-3-phosphate acyltransferase converts LPA into phosphatidic acid (PA or 1,2-diacyl-sn-glycerol 3-phosphate) by esterifying an acyl-group to the sn-2 position of the glycerol backbone. PA is then transferred to the inner mitochondrial membrane to continue cardiolipin synthesis. Fourth, magnesium-dependent phosphatidate cytidylyltransferase catalyzes the conversion of PA into CDP-diacylglycerol. Fifth, CDP-diacylglycerol--glycerol-3-phosphate 3-phosphatidyltransferase synthesizes phosphatidylglycerophosphate (PGP). Sixth, phosphatidylglycerophosphatase and protein-tyrosine phosphatase dephosphorylates PGP to form phosphatidylglycerol (PG). Last, cardiolipin synthase catalyzes the synthesis of cardiolipin by transferring a phosphatidyl group from a second CDP-diacylglycerol to PG. It requires a divalent metal cation cofactor. Newly synthesized cardiolipins undergo remodeling, a process carried out by the enzyme tafazzin. A mutated tafazzin gene disrupts this post-synthetic remodeling and causes Barth syndrome (BTHS), an X-linked human disease (PMID: 16973164). BTHS patients seem to lack acyl specificity and consequently, many potential cardiolipin species can exist (PMID: 16226238).

Proteins
Phosphatidate cytidylyltransferase 2 (CDS2, O95674); Cardiolipin synthase (CRLS1, Q9UJA2); CDP-diacylglycerol--glycerol-3-phosphate 3-phosphatidyltransferase, mitochondrial (PGS1, Q32NB8); Glycerol-3-phosphate acyltransferase 1, mitochondrial (GPAM, Q9HCL2); Glycerol-3-phosphate dehydrogenase [NAD(+)], cytoplasmic (GPD1, P21695); Phosphatidylglycerophosphatase and protein-tyrosine phosphatase 1 (PTPMT1, Q8WUK0); 1-acyl-sn-glycerol-3-phosphate acyltransferase epsilon (AGPAT5, Q9NUQ2)

Metabolites
CDP-DG(i-13:0/i-17:0); CDP-DG(i-16:0/i-17:0); CL(i-13:0/i-17:0/i-16:0/i-17:0); Coenzyme A; Cytidine monophosphate; Cytidine triphosphate; Dihydroxyacetone phosphate; Glycerol 3-phosphate; Hydrogen Ion; Isoheptadecanoyl-CoA; Isotridecanoyl-CoA; LPA(i-13:0/0:0); NAD; NADH; PA(i-13:0/i-17:0); PG(i-13:0/i-17:0); PGP(i-13:0/i-17:0); Phosphate; Pyrophosphate; Water

Reactions
1. NADH + Dihydroxyacetone phosphate + Hydrogen Ion => NAD + Glycerol 3-phosphate; catalyst: Glycerol-3-phosphate dehydrogenase [NAD(+)], cytoplasmic (GPD1)
2. Isotridecanoyl-CoA + Glycerol 3-phosphate => Coenzyme A + LPA(i-13:0/0:0); catalyst: Glycerol-3-phosphate acyltransferase 1, mitochondrial (GPAM)
3. LPA(i-13:0/0:0) + Isoheptadecanoyl-CoA => Coenzyme A + PA(i-13:0/i-17:0); catalyst: 1-acyl-sn-glycerol-3-phosphate acyltransferase epsilon (AGPAT5)
4. Cytidine triphosphate + PA(i-13:0/i-17:0) => CDP-DG(i-13:0/i-17:0) + Pyrophosphate; catalyst: Phosphatidate cytidylyltransferase 2 (CDS2); EC 2.7.7.41
5. CDP-DG(i-13:0/i-17:0) + Glycerol 3-phosphate => Cytidine monophosphate + PGP(i-13:0/i-17:0); catalyst: CDP-diacylglycerol--glycerol-3-phosphate 3-phosphatidyltransferase, mitochondrial (PGS1); EC 2.7.8.5
6. Water + PGP(i-13:0/i-17:0) => PG(i-13:0/i-17:0) + Phosphate; catalyst: Phosphatidylglycerophosphatase and protein-tyrosine phosphatase 1 (PTPMT1)
7. PG(i-13:0/i-17:0) + CDP-DG(i-16:0/i-17:0) => Cytidine monophosphate + CL(i-13:0/i-17:0/i-16:0/i-17:0); catalyst: Cardiolipin synthase (CRLS1)

Linked pathways
Glycolysis via Dihydroxyacetone phosphate

References
PMID 16678169, PMID 21173190, PMID 22409430, PMID 18238778, PMID 16460752, PMID 24549054, PMID 7772607, PMID 14702039, PMID 17974005